Glutathione metabolism in Streptococcus dysgalactiae subsp. equisimilis
Subsystem of 119602.564 (emmamglass/Bacterial_Pathogens_GENRE_Database), a genome-scale metabolic model of Streptococcus dysgalactiae subsp. equisimilis. It holds 4 reactions and 5 genes.
The model file names no subsystems; reactions are grouped by the subsystem or pathway that their identifiers have in BiGG, VMH, KEGG or MetaCyc, so a group may be only a fragment of its pathway.
The model names genes by KEGG entries, such as sds:SDEG_1056. These are probably homologs, not this organism's own genes.

reaction | equation | compartment | EC | gene rule | PMID
rxn31689_c: Cytosol Aminopeptidase | R-S-Cysteinylglycine + H2O ⇌ R-S-Alanine + Glycine | cytosol | 3.4.11.1, 3.4.11.2, 3.4.11.23 | sds:SDEG_1056 | -
rxn32991_c: L-cysteinylglycine dipeptidase | Cys-Gly + H2O ⇌ Glycine + L-Cysteine | cytosol | 3.4.11.1, 3.4.11.2, 3.4.11.23 | sds:SDEG_1056 | -
rxn32133_c: Glutathione Reductase (Nadph) | Oxidized glutathione + NADPH + H+ ⇌ NADP + 2 GSH | cytosol | 1.6.4.2, 1.8.1.7 | llm:llmg_2331 or sda:GGS_0749 | -
rxn33349_c: GLUTATHIONE PEROXIDASE 6 | H2O2 + 2 GSH → 2 H2O + Oxidized glutathione | cytosol | 1.11.1.9 | sdc:SDSE_0656 or hdn:Hden_1961 | -

Genes: sds:SDEG_1056, llm:llmg_2331, sda:GGS_0749, sdc:SDSE_0656, hdn:Hden_1961